KBase model GCF_000964565.1: Biotin metabolism
Organism: Yersinia ruckeri
3 reactions and 4 genes.
The model file names no subsystems; reactions are grouped by the subsystem or pathway that their identifiers have in BiGG, VMH, KEGG or MetaCyc, so a group may be only a fragment of its pathway.

1. 6-Carboxyhexanoyl-CoA:L-alanine C-carboxyhexanoyltransferase (decarboxylating), EC 2.3.1.47
   L-Alanine + H+ + Pimeloyl-CoA => CoA + CO2 + 8-Amino-7-oxononanoate  (cytosol)
   Genes: UGYR_RS15700

2. S-Adenosyl-L-methionine:8-amino-7-oxononanoate aminotransferase, EC 2.6.1.62
   S-Adenosyl-L-methionine + 8-Amino-7-oxononanoate <=> 7-8-Diaminononanoate + S-Adenosyl-4-methylthio-2-oxobutanoate  (cytosol)
   Genes: UGYR_RS15690

3. 7,8-Diaminononanoate:carbon-dioxide cyclo-ligase, EC 6.3.3.3
   ATP + CO2 + 7-8-Diaminononanoate => ADP + Phosphate + 3 H+ + Dethiobiotin  (cytosol)
   Genes: UGYR_RS01735 and UGYR_RS15710

Genes: UGYR_RS15690, UGYR_RS01735, UGYR_RS15710, UGYR_RS15700